Pathway: Degradation of aromatic compounds - Candidatus Kinetoplastidibacterium stringomonadis
KEGG pathway kon01220
Organism: Candidatus Kinetoplastidibacterium stringomonadis (Prokaryotes > Bacteria > Betaproteobacteria > Kinetoplastidibacterium)
Projected from a reference pathway through KEGG orthologs, so not all of it need apply to this organism.
Class: Pathway map

Reactions
  Phenol => 4-Hydroxybenzoate. 4-Hydroxybenzoate <=> Phenol + CO2 (R01238, EC 4.1.1.61). Catalysed by flavin prenyltransferase: CONE_0287.
